KB1 (AGStecher/OMM12-Resource): coenzyme A biosynthesis III (archaea)
Organism: Enterococcus faecalis
4 reactions and 2 genes.

1. (R)-4'-Phosphopantothenate:L-cysteine ligase, EC 6.3.2.5
   CTP + L-Cysteine + 4-phosphopantothenate → PPi + 2 H+ + CMP + (R)-4'-Phosphopantothenoyl-L-cysteine  (cytosol)

2. N-[(R)-4'-Phosphopantothenoyl]-L-cysteine carboxy-lyase, EC 4.1.1.36
   H+ + (R)-4'-Phosphopantothenoyl-L-cysteine → CO2 + Phosphopantetheine  (cytosol)
   Genes: QQR12855_1

3. ATP:pantetheine-4'-phosphate adenylyltransferase, EC 2.7.7.3
   ATP + Phosphopantetheine ⇌ PPi + Dephospho-CoA  (cytosol)
   Genes: QQR12713_1

4. (R)-4'-Phosphopantothenate:L-cysteine ligase, EC 6.3.2.5
   ATP + L-Cysteine + 4-phosphopantothenate → PPi + 2 H+ + AMP + (R)-4'-Phosphopantothenoyl-L-cysteine  (cytosol)